Primary amine metabolism in Escherichia coli KTE132
Subsystem of AGORA2 Escherichia coli KTE132, a genome-scale metabolic model of Escherichia coli KTE132, version 2.01. It holds 3 reactions and 4 genes.

reaction | equation | compartment | EC | gene rule | PMID
Octopamine hydro-lyase (deaminating) | p-Hydroxyphenylethanolamine ⇌ (4-hydroxyphenyl)acetaldehyde + Ammonium | cytosol | - | WP_001319848.1 or A1YI_RS09125 | -
NADH:trimethylamine-N-oxide oxidoreductase, irreversible | Flavin adenine dinucleotide oxidized + Water + trimethylamine → Flavin adenine dinucleotide reduced + proton + Trimethylamine N-oxide | cytosol | - | A1YI_RS11350 or A1YI_RS16465 | -
NADH:trimethylamine-N-oxide oxidorductase, irreversible | 2 proton + Nicotinamide adenine dinucleotide - reduced + Trimethylamine N-oxide → Water + Nicotinamide adenine dinucleotide + trimethylamine | cytosol | - | A1YI_RS11350 or A1YI_RS16465 | -